One subsystem of Lactobacillus reuteri strain MM34-4A (Tjmoutinho/Lactobacillus), a genome-scale metabolic model of Limosilactobacillus reuteri: 3 reactions and 2 genes.
The model file names no subsystems; reactions are grouped by the subsystem or pathway that their identifiers have in BiGG, VMH, KEGG or MetaCyc, so a group may be only a fragment of its pathway.

reaction | equation | compartment | EC | gene rule | PMID
(S)-3-Hydroxybutanoyl-CoA:NADP+ oxidoreductase | NADP + (S)-3-Hydroxybutyryl-CoA <=> NADPH + H+ + Acetoacetyl-CoA | cytosol | 1.1.1.157 | 1598_._290_._peg_._107 or 1598_._290_._peg_._107 | -
rxn11610 | H2O + 4-Carboxy-2-hydroxymuconate semialdehyde <=> Formate + H+ + 4-Methylene-2-oxoglutarate | cytosol | 3.7.1.- | 1598_._290_._peg_._22 | -
rxn03873 | 2 H2O + 6-Ketoxycyclohex-1-ene-1-carboxyl-CoA <=> H+ + 3-Hydroxypimelyl-CoA | cytosol | 3.7.1.-, 3.7.1.21 | 1598_._290_._peg_._22 | -

Genes: 1598_._290_._peg_._107, 1598_._290_._peg_._22

Subsystem: Benzoate degradation